Cardiolipin Biosynthesis CL(10:0/i-19:0/i-20:0/25:0) (SMP0182265, PW183957)

Organism: Homo sapiens
Category: Metabolite Pathway / Metabolic

Description
Cardiolipin (CL) is an important component of the inner mitochondrial membrane where it constitutes about 20% of the total lipid composition. It is essential for the optimal function of numerous enzymes that are involved in mitochondrial energy metabolism (Wikipedia). Cardiolipin biosynthesis occurs mainly in the mitochondria, but there also exists an alternative synthesis route for CDP-diacylglycerol that takes place in the endoplasmic reticulum. This second route may supplement this pathway. All membrane-localized enzymes are coloured dark green in the image. First, dihydroxyacetone phosphate (or glycerone phosphate) from glycolysis is used by the cytosolic enzyme glycerol-3-phosphate dehydrogenase [NAD(+)] to synthesize sn-glycerol 3-phosphate. Second, the mitochondrial outer membrane enzyme glycerol-3-phosphate acyltransferase esterifies an acyl-group to the sn-1 position of sn-glycerol 3-phosphate to form 1-acyl-sn-glycerol 3-phosphate (lysophosphatidic acid or LPA). Third, the enzyme 1-acyl-sn-glycerol-3-phosphate acyltransferase converts LPA into phosphatidic acid (PA or 1,2-diacyl-sn-glycerol 3-phosphate) by esterifying an acyl-group to the sn-2 position of the glycerol backbone. PA is then transferred to the inner mitochondrial membrane to continue cardiolipin synthesis. Fourth, magnesium-dependent phosphatidate cytidylyltransferase catalyzes the conversion of PA into CDP-diacylglycerol. Fifth, CDP-diacylglycerol--glycerol-3-phosphate 3-phosphatidyltransferase synthesizes phosphatidylglycerophosphate (PGP). Sixth, phosphatidylglycerophosphatase and protein-tyrosine phosphatase dephosphorylates PGP to form phosphatidylglycerol (PG). Last, cardiolipin synthase catalyzes the synthesis of cardiolipin by transferring a phosphatidyl group from a second CDP-diacylglycerol to PG. It requires a divalent metal cation cofactor.

Reactions among these elements
1. Dihydroxyacetone phosphate + NADH => Glycerol 3-phosphate + NAD; enzyme: Glycerol-3-phosphate dehydrogenase [NAD(+)], cytoplasmic (GPD1)
2. Decanoyl-CoA + Glycerol 3-phosphate => Coenzyme A + LysoPA(10:0/0:0); enzyme: Glycerol-3-phosphate acyltransferase (GPAM), glycerol-3-phosphate acyltransferase
3. LysoPA(10:0/0:0) + Isononadecanoyl-CoA => Coenzyme A + PA(10:0/i-19:0); enzyme: 1-Acyl-sn-glycerol-3-phosphate acyltransferase epsilon

Proteins
Glycerol-3-phosphate dehydrogenase [NAD(+)], cytoplasmic (GPD1, P21695); 1-Acyl-sn-glycerol-3-phosphate acyltransferase epsilon (AGPAT5, Q9NUQ2); Phosphatidate cytidylyltransferase 2 (CDS2, O95674); CDP-diacylglycerol--glycerol-3-phosphate 3-phosphatidyltransferase, mitochondrial (PGS1, Q32NB8); Phosphatidylglycerophosphatase and protein-tyrosine phosphatase 1 (PTPMT1, Q8WUK0); Glycerol-3-phosphate acyltransferase

Genes in the diagram
GPAM

Metabolites
Coenzyme A; Cytidine monophosphate; Cytidine triphosphate; Decanoyl-CoA; Dihydroxyacetone phosphate; Glycerol 3-phosphate; Hydrogen Ion; Isononadecanoyl-CoA; LysoPA(10:0/0:0); NAD; NADH; PA(10:0/i-19:0); PG(16:0/16:0); PGP(10:0/i-19:0); Phosphate; Pyrophosphate; Water

References
PMID 16678169, PMID 21173190, PMID 22409430, PMID 16460752, PMID 24549054, PMID 7772607, PMID 14702039, PMID 17974005